Glyoxylate and dicarboxylate metabolism in Crinalium epipsammum PCC 9333
Subsystem of KBase model GCF_000317495.1, a genome-scale metabolic model of Crinalium epipsammum PCC 9333. It holds 10 reactions and 9 genes.
The model file names no subsystems; reactions are grouped by the subsystem or pathway that their identifiers have in BiGG, VMH, KEGG or MetaCyc, so a group may be only a fragment of its pathway.

reaction | equation | compartment | EC | gene rule | PMID
(R)-Glycerate:NAD+ oxidoreductase | NAD + Glycerate <-> NADH + H+ + Tartronate semialdehyde | cytosol | 1.1.1.60 | CRI9333_RS07750 and CRI9333_RS18985 | -
(R)-Glycerate:NADP+ oxidoreductase | NADP + Glycerate <-> NADPH + H+ + Tartronate semialdehyde | cytosol | 1.1.1.60 | CRI9333_RS07750 and CRI9333_RS18985 | -
hydroxypyruvate aldose-ketose-isomerase | Tartronate semialdehyde -> Hydroxypyruvate | cytosol | 5.3.1.22 | - | -
hydrogen-peroxide:hydrogen-peroxide oxidoreductase | 2 H2O2 -> 2 H2O + O2 | cytosol | 1.11.1.21, 1.11.1.6 | CRI9333_RS10610 | -
4-hydroxy-2-oxoglutarate glyoxylate-lyase (pyruvate-forming) | 4-Hydroxy-2-oxoglutarate <-> Pyruvate + Glyoxalate | cytosol | 4.1.3.16, 4.1.3.42 | CRI9333_RS07000 | -
aldehyde dehydrogenase (glyoxylate, NAD) | H2O + NAD + Glyoxalate <-> NADH + 2 H+ + Oxalate | cytosol | - | CRI9333_RS11965 | -
L-Glutamate:ferredoxin oxidoreductase (transaminating) | 2 L-Glutamate + 2 Oxidizedferredoxin <-> 2-Oxoglutarate + L-Glutamine + 2 H+ + 2 Reducedferredoxin | cytosol | 1.4.7.1 | CRI9333_RS14755 | -
2-Phosphoglycolate phosphohydrolase | H2O + 2-Phosphoglycolate -> Phosphate + Glycolate | cytosol | 3.1.3.18 | CRI9333_RS16450 | -
Glycolate:oxygen 2-oxidoreductase | O2 + Glycolate -> H2O2 + Glyoxalate | cytosol | 1.1.3.15 | CRI9333_RS14900 or CRI9333_RS00510 | -
glycolaldehyde:NAD+ oxidoreductase | H2O + NAD + Glycolaldehyde -> NADH + 2 H+ + Glycolate | cytosol | 1.2.1.21 | - | -